# Cardiolipin Biosynthesis CL(i-13:0/i-12:0/a-17:0/i-14:0)[rac] (SMP0431826)

Organism: Mus musculus
Category: Metabolite Pathway / Metabolic

## Summary
Cardiolipin (CL) is an important component of the inner mitochondrial membrane where it constitutes about 20% of the total lipid composition. It is essential for the optimal function of numerous enzymes that are involved in mitochondrial energy metabolism (Wikipedia). Cardiolipin biosynthesis occurs mainly in the mitochondria, but there also exists an alternative synthesis route for CDP-diacylglycerol that takes place in the endoplasmic reticulum. This second route may supplement this pathway. All membrane-localized enzymes are coloured dark green in the image. First, dihydroxyacetone phosphate (or glycerone phosphate) from glycolysis is used by the cytosolic enzyme glycerol-3-phosphate dehydrogenase [NAD(+)] to synthesize sn-glycerol 3-phosphate. Second, the mitochondrial outer membrane enzyme glycerol-3-phosphate acyltransferase esterifies an acyl-group to the sn-1 position of sn-glycerol 3-phosphate to form 1-acyl-sn-glycerol 3-phosphate (lysophosphatidic acid or LPA). Third, the enzyme 1-acyl-sn-glycerol-3-phosphate acyltransferase converts LPA into phosphatidic acid (PA or 1,2-diacyl-sn-glycerol 3-phosphate) by esterifying an acyl-group to the sn-2 position of the glycerol backbone. PA is then transferred to the inner mitochondrial membrane to continue cardiolipin synthesis. Fourth, magnesium-dependent phosphatidate cytidylyltransferase catalyzes the conversion of PA into CDP-diacylglycerol. Fifth, CDP-diacylglycerol--glycerol-3-phosphate 3-phosphatidyltransferase synthesizes phosphatidylglycerophosphate (PGP). Sixth, phosphatidylglycerophosphatase and protein-tyrosine phosphatase dephosphorylates PGP to form phosphatidylglycerol (PG). Last, cardiolipin synthase catalyzes the synthesis of cardiolipin by transferring a phosphatidyl group from a second CDP-diacylglycerol to PG. It requires a divalent metal cation cofactor.

## References
PMID 3027100, PMID 3755721, PMID 3015943, PMID 1721057, PMID 16682971, PMID 16141072